Butirosin and neomycin biosynthesis in Rhodopseudomonas palustris (strain TIE-1)
Subsystem of Path2Models BMID000000140819, a genome-scale metabolic model of Rhodopseudomonas palustris (strain TIE-1). It holds 2 reactions and 5 genes.
The model assigns no subsystems; reactions are grouped by the KEGG pathway of their KEGG reaction, so a group may be only a fragment of its pathway. Arrows are two-way because the pipeline did not curate directions.

- 2 H(+) + NADH(2-) + flavin mononucleotide <=> FMNH2 + NAD(+) in the intracellular. FMNH2:NAD+ oxidoreductase (EC 1.5.1.-, 1.5.1.29, 1.5.1.39, 1.5.1.41, 1.5.1.42), encoded by MetaCyc_GHPC_1529_MONOMER or MetaCyc_GHPC_4933_MONOMER or MetaCyc_GHPC_5233_MONOMER.
- 2 H(+) + flavin mononucleotide + NADPH <=> FMNH2 + NADP(+) in the intracellular. FMNH2:NADP+ oxidoreductase (EC 1.5.1.-, 1.5.1.29, 1.5.1.38, 1.5.1.39), encoded by MetaCyc_GHPC_343_MONOMER or MetaCyc_GHPC_3240_MONOMER.